Organism: Homo sapiens
Category: Metabolite Pathway / Metabolic

## Reactions
1. NADH + Dihydroxyacetone phosphate + Hydrogen Ion => NAD + Glycerol 3-phosphate; catalyst: Glycerol-3-phosphate dehydrogenase [NAD(+)], cytoplasmic (GPD1)
2. Myristoleoyl-CoA + Glycerol 3-phosphate => Coenzyme A + LPA(14:1(9Z)/0:0); catalyst: Glycerol-3-phosphate acyltransferase 1, mitochondrial (GPAM)
3. LPA(14:1(9Z)/0:0) + cis-Vaccenoyl-CoA => Coenzyme A + PA(14:1(9Z)/18:1(11Z)); catalyst: 1-acyl-sn-glycerol-3-phosphate acyltransferase alpha (AGPAT1)
4. Water + PA(14:1(9Z)/18:1(11Z)) => DG(14:1(9Z)/18:1(11Z)/0:0) + Phosphate; catalyst: Phosphatidate phosphatase LPIN1 (LPIN1)
5. DG(14:1(9Z)/18:1(11Z)/0:0) + Palmitoleyl-CoA => Coenzyme A + TG(14:1(9Z)/18:1(11Z)/16:1(9Z)); catalyst: Diacylglycerol O-acyltransferase 1 (DGAT1)

## Linked pathways
Glycolysis via Dihydroxyacetone phosphate

## Proteins
Glycerol-3-phosphate acyltransferase 1, mitochondrial (GPAM, Q9HCL2); Glycerol-3-phosphate dehydrogenase [NAD(+)], cytoplasmic (GPD1, P21695); 1-acyl-sn-glycerol-3-phosphate acyltransferase alpha (AGPAT1, Q99943); Diacylglycerol O-acyltransferase 1 (DGAT1, O75907); Phosphatidate phosphatase LPIN1 (LPIN1, Q14693)

## Metabolites
Coenzyme A; DG(14:1(9Z)/18:1(11Z)/0:0); Dihydroxyacetone phosphate; Glycerol 3-phosphate; Hydrogen Ion; LPA(14:1(9Z)/0:0); Myristoleoyl-CoA; NAD; NADH; PA(14:1(9Z)/18:1(11Z)); Palmitoleyl-CoA; Phosphate; TG(14:1(9Z)/18:1(11Z)/16:1(9Z)); Water; cis-Vaccenoyl-CoA

## Description
A triglyceride (TG, triacylglycerol, TAG, or triacylglyceride) is an ester derived from glycerol and three fatty acids. Triglycerides are the main constituents of body fat in humans and other animals, as well as vegetable fat. They are also present in the blood to enable the bidirectional transference of adipose fat and blood glucose from the liver, and are a major component of human skin oils. (Wikipedia) De novo biosynthesis of triglycerides is also known as the phosphatidic acid pathway, and it is mainly associated with the liver and adipose tissue. All membrane-localized enzymes are coloured dark green in the image. First, dihydroxyacetone phosphate (or glycerone phosphate) from glycolysis is used by the cytosolic enzyme glycerol-3-phosphate dehydrogenase [NAD(+)] to synthesize sn-glycerol 3-phosphate. Second, the mitochondrial outer membrane enzyme glycerol-3-phosphate acyltransferase esterifies an acyl-group to the sn-1 position of sn-glycerol 3-phosphate to form 1-acyl-sn-glycerol 3-phosphate (lysophosphatidic acid or LPA). The next three steps are localized to the endoplasmic reticulum membrane. The enzyme 1-acyl-sn-glycerol-3-phosphate acyltransferase converts LPA into phosphatidic acid (1,2-diacyl-sn-glycerol 3-phosphate) by esterifying an acyl-group to the sn-2 position of the glycerol backbone. Next, magnesium-dependent phosphatidate phosphatase catalyzes the conversion of phosphatidic acid into diacylglycerol. Last, the enzyme diacylglycerol O-acyltransferase synthesizes triacylglycerol from diacylglycerol and a fatty acyl-CoA.

## References
PMID 18238778, PMID 21873652, PMID 16214399, PMID 8944226, PMID 24549054, PMID 7772607, PMID 14702039, PMID 17974005

Pathway: De Novo Triacylglycerol Biosynthesis TG(14:1(9Z)/18:1(11Z)/16:1(9Z)) (SMP0020820, PW021695)